Glycolysis/gluconeogenesis in Trabulsiella guamensis ATCC 49490
Subsystem of AGORA 1.03 Trabulsiella guamensis ATCC 49490, a genome-scale metabolic model of Trabulsiella guamensis ATCC 49490. It holds 39 reactions and 50 genes.

reaction | equation | compartment | EC | gene rule | PMID
6PHBG: 6-phospho-beta-glucosidase | H2O + Salicin 6-phosphate → 2-(Hydroxymethyl)phenol + D-Glucose 6-phosphate | cytosol | 3.2.1.86 | g.244739.CDS.3721 or g.244739.CDS.2070 or g.244739.CDS.128 or g.244739.CDS.750 | -
G6PI: alpha-D-Glucose 6-phosphate ketol-isomerase | D-Glucose 6-phosphate ⇌ beta-D-glucose 6-phosphate | cytosol | 5.1.3.15, 5.3.1.9 | g.244739.CDS.1601 or g.244739.CDS.2485 | -
G6PI3: beta-D-Glucose 6-phosphate ketol-isomerase | beta-D-glucose 6-phosphate ⇌ D-Fructose 6-phosphate | cytosol | 5.3.1.9 | g.244739.CDS.2485 or g.244739.CDS.1601 | -
PFK: Phosphofructokinase | ATP + D-Fructose 6-phosphate → ADP + D-Fructose 1,6-bisphosphate + H+ | cytosol | 2.7.1.11 | g.244739.CDS.537 or g.244739.CDS.3613 | -
FBA: Fructose-Bisphosphate Aldolase | D-Fructose 1,6-bisphosphate ⇌ Dihydroxyacetone phosphate + Glyceraldehyde 3-phosphate | cytosol | 4.1.2.13 | g.244739.CDS.2513 or g.244739.CDS.3880 | -
TPI: Triose-Phosphate Isomerase | Dihydroxyacetone phosphate ⇌ Glyceraldehyde 3-phosphate | cytosol | 5.3.1.1 | g.244739.CDS.3767 | -
GAPD: Glyceraldehyde-3-Phosphate Dehydrogenase | Glyceraldehyde 3-phosphate + NAD+ + phosphate ⇌ 3-Phospho-D-glyceroyl phosphate + H+ + NADH | cytosol | 1.2.1.12, 1.2.1.59 | g.244739.CDS.743 or g.244739.CDS.702 or g.244739.CDS.749 | -
ACYP: Acylphosphatase | 3-Phospho-D-glyceroyl phosphate + H2O → 3-Phospho-D-glycerate + H+ + phosphate | cytosol | 3.6.1.7 | g.244739.CDS.1831 | -
PGK: Phosphoglycerate Kinase | 3-Phospho-D-glycerate + ATP ⇌ 3-Phospho-D-glyceroyl phosphate + ADP | cytosol | 2.7.2.3 | g.244739.CDS.2550 | -
DPGM: Diphosphoglyceromutase | 3-Phospho-D-glyceroyl phosphate ⇌ 2,3-bisphosphonato-D-glycerate(5-) + H+ | cytosol | 5.4.2.4 | g.244739.CDS.4366 | -
GAPD_NADP: D-Glyceraldehyde-3-phosphate:NADP+ oxidoreductase(phosphorylating) | Glyceraldehyde 3-phosphate + NADP+ + phosphate ⇌ 3-Phospho-D-glyceroyl phosphate + H+ + NADPH | cytosol | - | g.244739.CDS.859 | -
PGM: Phosphoglycerate Mutase | D-Glycerate 2-phosphate ⇌ 3-Phospho-D-glycerate | cytosol | 5.4.2.1, 5.4.2.11, 5.4.2.12 | (g.244739.CDS.3700 or g.244739.CDS.1487) or g.244739.CDS.3757 | -
FBP: Fructose-Bisphosphatase | D-Fructose 1,6-bisphosphate + H2O → D-Fructose 6-phosphate + phosphate | cytosol | 3.1.3.11 | g.244739.CDS.3843 or g.244739.CDS.2057 or g.244739.CDS.4050 | -
PGI: Glucose-6-Phosphate Isomerase | D-Glucose 6-phosphate ⇌ D-Fructose 6-phosphate | cytosol | 5.3.1.9 | g.244739.CDS.1601 or g.244739.CDS.2485 | -
PGMT2: phosphoglucomutase | beta D-Glucose 1-phosphate ⇌ beta-D-glucose 6-phosphate | cytosol | - | g.244739.CDS.792 or g.244739.CDS.792 | -
PGMT: Phosphoglucomutase | D-Glucose 1-phosphate ⇌ D-Glucose 6-phosphate | cytosol | 5.4.2.2, 5.4.2.5, 5.4.2.8 | g.244739.CDS.3689 or g.244739.CDS.792 | -
6PHBG2: Salicin 6 phosphate glucohydrolase | H2O + Salicin 6-phosphate → 2-(Hydroxymethyl)phenol + beta-D-glucose 6-phosphate | cytosol | - | g.244739.CDS.1991 or (g.244739.CDS.750 or g.244739.CDS.3721 or g.244739.CDS.2070 or g.244739.CDS.128) or (g.244739.CDS.2070 or g.244739.CDS.128 or g.244739.CDS.3721 or g.244739.CDS.750) | -
AB6PGH: Arbutin 6-phosphate glucohydrolase | Arbutin 6-phosphate + H2O → D-Glucose 6-phosphate + Hydroquinone | cytosol | 3.2.1.86 | g.244739.CDS.750 or g.244739.CDS.3721 or g.244739.CDS.2070 or g.244739.CDS.128 | -
AB6PGH2: Arbutin 6-phosphate glucohydrolase | Arbutin 6-phosphate + H2O → beta-D-glucose 6-phosphate + Hydroquinone | cytosol | - | g.244739.CDS.1991 or (g.244739.CDS.3721 or g.244739.CDS.2070 or g.244739.CDS.128 or g.244739.CDS.750) or (g.244739.CDS.750 or g.244739.CDS.2070 or g.244739.CDS.128 or g.244739.CDS.3721) | -
ALCD2x: alcohol dehydrogenase (ethanol) | ethanol + NAD+ ⇌ acetaldehyde + H+ + NADH | cytosol | 1.1.1.1, 1.1.1.71 | (g.244739.CDS.620 or g.244739.CDS.4048 or g.244739.CDS.170 or g.244739.CDS.3640) or (g.244739.CDS.4048 or g.244739.CDS.620 or g.244739.CDS.170 or g.244739.CDS.3640) | -
ALDD2x: Aldehyde Dehydrogenase (Acetaldehyde, NAD) | acetaldehyde + H2O + NAD+ → acetate + 2 H+ + NADH | cytosol | 1.2.1.3, 1.2.1.5 | g.244739.CDS.4402 | -
ACS: Acetyl Coenzyme A Synthetase | acetate + ATP + CoA → Acetyl-CoA + AMP + Diphosphate | cytosol | 6.2.1.1 | g.244739.CDS.2333 | -
PDHbr: pyruvate dehydrogenase (dihydrolipoamide) reversible | S-Acetyldihydrolipoamide + CoA ⇌ Acetyl-CoA + dihydrolipoamide | cytosol | 2.3.1.12, 2.3.1.168 | g.244739.CDS.1137 | -
PDHc: pyruvate dehydrogenase (dihydrolipoamide dehydrogenase) | dihydrolipoamide + NAD+ → H+ + lipoamide + NADH | cytosol | - | g.244739.CDS.1008 | -
PDHa: pyruvate dehydrogenase (lipoamide) | H+ + lipoamide + pyruvate → S-Acetyldihydrolipoamide + CO2 | cytosol | 1.2.4.1 | - | -
THMPPC: Thiamin diphosphate carboxylase | acetaldehyde + Thiamine diphosphate ⇌ Hydroxy ethyl Thiamin diphosphate | cytosol | - | g.244739.CDS.2176 or g.244739.CDS.2176 | -
BGLA1: 6-phospho-beta-glucosidase | 6-Phospho-beta-D-glucosyl-(1,4)-D-glucose + H2O → D-Glucose 6-phosphate + D-glucose | cytosol | - | (g.244739.CDS.750 or g.244739.CDS.2070 or g.244739.CDS.128 or g.244739.CDS.3721) or (g.244739.CDS.2070 or g.244739.CDS.128 or g.244739.CDS.3721 or g.244739.CDS.750) | -
GALM1r: aldose 1-epimerase (glucose), reversible | beta D-glucose ⇌ D-glucose | cytosol | - | g.244739.CDS.3521 or g.244739.CDS.3933 | -
HEX1: Hexokinase (D-Glucose:ATP) | ATP + D-glucose → ADP + D-Glucose 6-phosphate + H+ | cytosol | 2.7.1.1, 2.7.1.2 | g.244739.CDS.2281 | -
ENO: Enolase | D-Glycerate 2-phosphate ⇌ H2O + Phosphoenolpyruvate | cytosol | 4.2.1.11 | g.244739.CDS.2377 or g.244739.CDS.2482 | -
PYK: Pyruvate Kinase | ADP + H+ + Phosphoenolpyruvate → ATP + pyruvate | cytosol | 2.7.1.40 | g.244739.CDS.584 or g.244739.CDS.560 | -
LDH_L: L-Lactate Dehydrogenase | (S)-lactate + NAD+ ⇌ H+ + NADH + pyruvate | cytosol | 1.1.1.27 | g.244739.CDS.3163 or g.244739.CDS.3163 | -
PPS: phosphoenolpyruvate synthase | ATP + H2O + pyruvate → AMP + 2 H+ + Phosphoenolpyruvate + phosphate | cytosol | 2.7.9.2 | g.244739.CDS.372 | -
FRUK: fructose-1-phosphate kinase | ATP + D-Fructose 1-phosphate → ADP + D-Fructose 1,6-bisphosphate + H+ | cytosol | 2.7.1.56 | (unknown gene and g.244739.CDS.1931) or g.244739.CDS.2949 | -
G1PPi: Glucose-1-phosphatase, irreversible | D-Glucose 1-phosphate + H2O → D-glucose + phosphate | cytosol | - | g.244739.CDS.1600 | -
GLGC: glucose-1-phosphate adenylyltransferase | ATP + D-Glucose 1-phosphate + H+ → ADP alpha-D-glucoside(2-) + Diphosphate | cytosol | 2.7.7.27 | unknown gene and g.244739.CDS.3383 | -
HEXb: ATPD-glucose 6-phosphotransferase | ATP + beta D-glucose → ADP + beta-D-glucose 6-phosphate + H+ | cytosol | - | g.244739.CDS.2281 | -
PEPCK: Phosphoenolpyruvate Carboxykinase (GTP) | GTP + Oxaloacetate → CO2 + GDP + Phosphoenolpyruvate | cytosol | - | g.244739.CDS.3575 | -
PFK_2: Phosphofructokinase | ATP + D-Tagatose 6-phosphate → ADP + H+ + D-Tagatose 1,6-biphosphate | cytosol | 2.7.1.11, 2.7.1.144, 2.7.1.56 | (g.244739.CDS.1931 and unknown gene) or g.244739.CDS.3613 or g.244739.CDS.2949 | -